One subsystem of GCA_900200035.1 (dienerlab/2026_strain_course), a genome-scale metabolic model of an organism or community that the file does not name: 5 reactions and 5 genes.

1. glutamine racemase, EC 5.1.1.10, 5.1.1.1
   L-Glutamine <-> D-Glutamine  (cytosol)
   Genes: FZTC01000009_1_53 or FZTC01000019_1_606 or FZTC01000020_1_85 or FZTC01000023_1_73 or FZTC01000034_1_172

2. serine racemase, EC 5.1.1.10, 5.1.1.1
   L-Serine <-> D-Serine  (cytosol)
   Genes: FZTC01000009_1_53 or FZTC01000019_1_606 or FZTC01000020_1_85 or FZTC01000023_1_73 or FZTC01000034_1_172

3. ornithine racemase, EC 5.1.1.10, 5.1.1.1
   Ornithine <-> D-Ornithine  (cytosol)
   Genes: FZTC01000009_1_53 or FZTC01000019_1_606 or FZTC01000020_1_85 or FZTC01000023_1_73 or FZTC01000034_1_172

4. 2-Amino-3-mercaptopropionic acid racemase, EC 5.1.1.10, 5.1.1.1
   L-Cysteine <-> D-Cysteine  (cytosol)
   Genes: FZTC01000009_1_53 or FZTC01000019_1_606 or FZTC01000020_1_85 or FZTC01000023_1_73 or FZTC01000034_1_172

5. amino-acid racemase, EC 5.1.1.10, 5.1.1.1
   L-Amino acid <-> D-Amino acid  (cytosol)
   Genes: FZTC01000009_1_53 or FZTC01000019_1_606 or FZTC01000020_1_85 or FZTC01000023_1_73 or FZTC01000034_1_172

Genes: FZTC01000009_1_53, FZTC01000019_1_606, FZTC01000020_1_85, FZTC01000023_1_73, FZTC01000034_1_172

Subsystem: staphyloferrin A biosynthesis